Tryptophan metabolism in Granulicatella adiacens ATCC 49175
Subsystem of . (ModelSEED/MicrobiomeNotebooks), a genome-scale metabolic model of Granulicatella adiacens ATCC 49175. It holds 4 reactions.
The model file names no subsystems; reactions are grouped by the subsystem or pathway that their identifiers have in BiGG, VMH, KEGG or MetaCyc, so a group may be only a fragment of its pathway.

- 2-Amino-3-carboxymuconate semialdehyde => H2O + Quinolinate in the cytosol. rxn02989, no gene assigned.
- 2-Aminomuconate semialdehyde + H2O + NAD => o-Aminomuconate + NADH + 3 H+ in the cytosol. 2-Aminomuconate semialdehyde:NAD+ 6-oxidoreductase (EC 1.2.1.32), no gene assigned.
- H2O + NADH + 2 H+ + o-Aminomuconate => 2-Oxoadipate + NAD + NH3 in the cytosol. rxn01421 (EC 1.5.1.-), no gene assigned.
- Anthranilate + O2 + Tetrahydrobiopterin => H2O + Dihydrobiopterin + 3-Hydroxyanthranilate in the cytosol. Anthranilate,tetrahydrobiopterin:oxygen oxidoreductase (3-hydroxylating) (EC 1.14.16.3), no gene assigned.